1055532.3 (emmamglass/PATHGENN): Thiamine metabolism
Organism: Helicobacter pylori Aklavik86
7 reactions and 5 genes.
The model file names no subsystems; reactions are grouped by the subsystem or pathway that their identifiers have in BiGG, VMH, KEGG or MetaCyc, so a group may be only a fragment of its pathway.
Identifiers like hpyk:HPAKL86_03590 are KEGG genes, often of other species, which seem to stand in for this genome's matching genes.

1. 1-Deoxy-D-Xylulose-5-Phosphate Synthase, EC 2.2.1.7
   Pyruvate + H+ + Glyceraldehyde3-phosphate → CO2 + 1-deoxy-D-xylulose5-phosphate  (cytosol)
   Genes: hpyk:HPAKL86_03590

2. ATP:4-amino-2-methyl-5-phosphomethylpyrimidine phosphotransferase, EC 2.7.4.7
   4-Amino-5-phosphomethyl-2-methylpyrimidine + ATP → 4-Amino-2-methyl-5-diphosphomethylpyrimidine + ADP  (cytosol)

3. 2-Methyl-4-Amino-5-Hydroxymethylpyrimidine-Diphosphate:4-Methyl-5-(2-Phosphoethyl)-Thiazole 2-Methyl-4-Aminopyridine-5-Methenyltransferase, EC 2.5.1.3
   4-Methyl-5--2-phosphoethyl-thiazole + 4-Amino-2-methyl-5-diphosphomethylpyrimidine + H+ → PPi + Thiamine phosphate  (cytosol)

4. ATP:thiamin-phosphate phosphotransferase, EC 2.7.4.16
   Thiamine phosphate + ATP → ADP + TPP  (cytosol)
   Genes: vdn:NCTC11831_00854

5. Thiamine Pyrophosphokinase, EC 2.7.6.2
   Thiamin + ATP ⇌ AMP + TPP + H+  (cytosol)
   Genes: hpyk:HPAKL86_06775

6. Thiamin Diphosphate Phosphohydrolase, EC 3.6.1.15
   H2O + TPP ⇌ Phosphate + H+ + Thiamine phosphate  (cytosol)
   Genes: far:ABE41_002295 or psuu:Psuf_007680

7. Rxnqt-4191.D, EC 3.1.3.-, 3.1.3.100, 3.1.3.2
   H2O + Thiamine phosphate → Phosphate + H+ + Thiamin  (cytosol)
   Genes: far:ABE41_002295 or psuu:Psuf_007680